One subsystem of Gut microbiome atlas model msp_0044, a genome-scale metabolic model of Hungatella hathewayi 1 (metagenomic species pangenome msp_0044): 7 reactions.
The model file names no subsystems; reactions are grouped by the subsystem or pathway that their identifiers have in BiGG, VMH, KEGG or MetaCyc, so a group may be only a fragment of its pathway.

1. ATP:D-glucose 6-phosphotransferase, EC 2.7.1.1, 2.7.1.2
   ATP + D-Glucose → ADP + D-glucose-6-phosphate  (cytosol)

2. myo-Inositol:NAD+ 2-oxidoreductase, EC 1.1.1.18
   NADH + H+ + 2-Inosose → NAD + L-Inositol  (cytosol)

3. 1D-myo-Inositol 3-phosphate phosphahydrolase, EC 3.1.3.25
   H2O + Inositol 3-phosphate → Phosphate + H+ + L-Inositol  (cytosol)

4. dTTP:alpha-D-glucose-1-phosphate thymidylyltransferase, EC 2.7.7.24, 2.7.7.33
   Glucose-1-phosphate + TTP ⇌ PPi + dTDPglucose  (cytosol)

5. dTDPglucose 4,6-hydro-lyase, EC 4.2.1.46
   dTDPglucose → H2O + dTDP-4-oxo-6-deoxy-D-glucose  (cytosol)

6. dTDP-4-dehydro-6-deoxy-D-glucose 3,5-epimerase, EC 5.1.3.13
   dTDP-4-oxo-6-deoxy-D-glucose ⇌ dTDP-4-oxo-L-rhamnose  (cytosol)

7. dTDP-6-deoxy-L-mannose:NADP+ 4-oxidoreductase, EC 1.1.1.133
   NADPH + H+ + dTDP-4-oxo-L-rhamnose → NADP + dTDP-rhamnose  (cytosol)

Subsystem: Streptomycin biosynthesis